panLactobacillus_iners (korem-lab/pymgpipe): Propanoate metabolism
Organism: an organism or community that the file does not name
6 reactions.

- 2-Hydroxybutyrate + NAD+ ⇌ 2-Oxobutanoate + H+ + NADH in the cytosol. 2-Hydroxybutyrate:NAD+ Oxidoreductase (EC 1.1.1.27), no gene assigned.
- Acetoacetate + ATP + CoA → Acetoacetyl-CoA + AMP + Diphosphate in the cytosol. Acetoacetyl Coenzyme A:Acetate Coa-Transferase (EC 6.2.1.16), no gene assigned.
- Malonyl-CoA + Pyruvate ⇌ Acetyl-CoA + Oxaloacetate in the cytosol. Malonyl CoA pyruvate carboxytransferase, no gene assigned.
- (S)-methylmalonyl-CoA(5-) + Pyruvate ⇌ Oxaloacetate + Propanoyl-CoA in the cytosol. S 2 Methyl 3 oxopropanoyl CoA pyruvate carboxyltransferase, no gene assigned.
- phosphate + Propanoyl-CoA → CoA + Propanoyl phosphate in the cytosol. Phosphate acetyltransferase (EC 2.3.1.222, 2.3.1.8), no gene assigned.
- ADP + Propanoyl phosphate ⇌ ATP + Propionate in the cytosol. Propionate kinase (EC 2.7.2.15), no gene assigned.